C_acetobutylicum (DriesClose/Validation-PaRMMoSaHN): phosphopantothenate biosynthesis I
Organism: an organism or community that the file does not name
6 reactions and 3 genes.

1. 2-dehydropantoate formaldehyde-lyase (3-methyl-2-oxobutanoate-forming), EC 2.1.2.11
   Formaldehyde + 3-Methyl-2-oxobutanoate → 2-Dehydropantoate  (cytosol)
   Genes: BCPNCO_14900

2. 5,10-Methylenetetrahydrofolate:3-methyl-2-oxobutanoate hydroxymethyltransferase, EC 2.1.2.11
   H2O + 5-10-Methylenetetrahydrofolate + 3-Methyl-2-oxobutanoate ⇌ Tetrahydrofolate + 2-Dehydropantoate  (cytosol)
   Genes: BCPNCO_14900

3. (R)-Pantoate:beta-alanine ligase (AMP-forming), EC 6.3.2.1
   ATP + beta-Alanine + Pantoate → PPi + 2 H+ + AMP + PAN  (cytosol)
   Genes: BCPNCO_14905

4. ATP:pantothenate 4'-phosphotransferase, EC 2.7.1.33
   ATP + PAN → H+ + ADP + 4-phosphopantothenate  (cytosol)
   Genes: BCPNCO_16345

5. ATP:pantothenate 4'-phosphotransferase, EC 2.7.1.33
   ATP + Pantetheine → H+ + ADP + Phosphopantetheine  (cytosol)
   Genes: BCPNCO_16345

6. ATP:pantothenate 4'-phosphotransferase, EC 2.7.1.33
   ATP + N-Pantothenoylcysteine → H+ + ADP + (R)-4'-Phosphopantothenoyl-L-cysteine  (cytosol)
   Genes: BCPNCO_16345